# Glutathione metabolism - Klebsiella pneumoniae subsp. pneumoniae KPNIH32
KEGG pathway kpg00480
Organism: Klebsiella pneumoniae subsp. pneumoniae KPNIH32 (Prokaryotes > Bacteria > Enterobacteria > Klebsiella)
Derived from the reference map by orthology, which does not show that the pathway is active here.
Class: Metabolism > Metabolism of other amino acids

## Glutathione biosynthesis, glutamate => glutathione (module M00118, complete in this genome)
(1) L-Glutamate => gamma-L-Glutamyl-L-cysteine. ATP + L-Glutamate + L-Cysteine <=> ADP + Orthophosphate + gamma-L-Glutamyl-L-cysteine (R00894, EC 6.3.2.2). Catalysed by glutamate---cysteine ligase: KPNIH32_21425; glutamate---cysteine ligase / carboxylate-amine ligase: KPNIH32_07305.
(2) gamma-L-Glutamyl-L-cysteine => Glutathione. ATP + gamma-L-Glutamyl-L-cysteine + Glycine <=> ADP + Orthophosphate + Glutathione (R00497, EC 6.3.2.3). Catalysed by glutathione synthase: KPNIH32_23260.

## Further reactions
  5-Oxoproline => L-Glutamate. ATP + 5-Oxoproline + 2 H2O <=> ADP + Orthophosphate + L-Glutamate (R00251, EC 3.5.2.9). Catalysed by 5-oxoprolinase (ATP-hydrolysing) subunit A: KPNIH32_08120; 5-oxoprolinase (ATP-hydrolysing) subunit B: KPNIH32_08110; 5-oxoprolinase (ATP-hydrolysing) subunit C: KPNIH32_08115.
  NADPH + Glutathione disulfide => NADP+ + Glutathione. 2 Glutathione + NADP+ <=> Glutathione disulfide + NADPH + H+ (R00115, EC 1.8.1.7). Catalysed by glutathione reductase (NADPH): KPNIH32_26185.
  Glutathione => Glutathione disulfide. Hydrogen peroxide + 2 Glutathione <=> Glutathione disulfide + 2 H2O (R00274, EC 1.11.1.9). Catalysed by glutathione peroxidase: KPNIH32_10690, btuE (KPNIH32_15960).
  Glutathione => Cys-Gly + L-Glutamate. Glutathione + H2O <=> Cys-Gly + L-Glutamate (R00494, EC 3.4.19.13). Catalysed by gamma-glutamyltranspeptidase / glutathione hydrolase: ggt (KPNIH32_25885).
  Cys-Gly => Glycine + L-Cysteine. Cys-Gly + H2O <=> L-Cysteine + Glycine (R00899, EC 3.4.11.1, 3.4.11.2, 3.4.11.23, 3.4.13.-). Catalysed by leucyl aminopeptidase: KPNIH32_02805; aminopeptidase N: pepN (KPNIH32_09600); dipeptidase D: KPNIH32_05155; PepB aminopeptidase: KPNIH32_20440.
  Glutathione + L-Amino acid => (5-L-Glutamyl)-L-amino acid + Cys-Gly. Glutathione + L-Amino acid <=> Cys-Gly + (5-L-Glutamyl)-L-amino acid (R01262, EC 2.3.2.2). Catalysed by gamma-glutamyltranspeptidase / glutathione hydrolase: ggt.
  Spermidine + Glutathione => Glutathionylspermidine. ATP + Glutathione + Spermidine <=> ADP + Orthophosphate + Glutathionylspermidine (R01917, EC 6.3.1.8). Catalysed by glutathionylspermidine amidase/synthetase: KPNIH32_23735.
  Glutathionylspermidine => Spermidine + Glutathione. Glutathionylspermidine + H2O <=> Glutathione + Spermidine (R01918, EC 3.5.1.78). Catalysed by glutathionylspermidine amidase/synthetase: KPNIH32_23735.
  RX + Glutathione => R-S-Glutathione. RX + Glutathione <=> Halide + R-S-Glutathione (R03522, EC 2.5.1.18). Catalysed by glutathione S-transferase: KPNIH32_01670, KPNIH32_05215, KPNIH32_08870, KPNIH32_14940, KPNIH32_19310, KPNIH32_26190.
  R-S-Glutathione => R-S-Cysteinylglycine + L-Glutamate. R-S-Glutathione + H2O <=> R-S-Cysteinylglycine + L-Glutamate (R03916, EC 2.3.2.2). Catalysed by gamma-glutamyltranspeptidase / glutathione hydrolase: ggt.
  R-S-Cysteinylglycine => S-Substituted L-cysteine + Glycine. R-S-Cysteinylglycine + H2O <=> S-Substituted L-cysteine + Glycine (R04951, EC 3.4.11.1, 3.4.11.2, 3.4.11.23, 3.4.13.-). Catalysed by leucyl aminopeptidase: KPNIH32_02805; aminopeptidase N: pepN; dipeptidase D: KPNIH32_05155; PepB aminopeptidase: KPNIH32_20440.
  Glutathione <=> Cys-Gly + 5-Oxoproline (R11861, EC 4.3.2.7). Catalysed by glutathione-specific gamma-glutamylcyclotransferase: KPNIH32_16290.
  NADP+ => NADPH. Isocitrate + NADP+ <=> 2-Oxoglutarate + CO2 + NADPH + H+ (R00267, EC 1.1.1.42). Catalysed by isocitrate dehydrogenase: KPNIH32_10435.
  NADP+ => NADPH. 6-Phospho-D-gluconate + NADP+ <=> D-Ribulose 5-phosphate + CO2 + NADPH + H+ (R01528, EC 1.1.1.44). Catalysed by 6-phosphogluconate dehydrogenase: KPNIH32_18350.
  NADP+ => NADPH. beta-D-Glucose 6-phosphate + NADP+ <=> D-Glucono-1,5-lactone 6-phosphate + NADPH + H+ (R02736, EC 1.1.1.363, 1.1.1.49). Catalysed by glucose-6-phosphate 1-dehydrogenase: KPNIH32_17045.
  L-Ornithine => Putrescine. L-Ornithine <=> Putrescine + CO2 (R00670, EC 4.1.1.17). Catalysed by ornithine decarboxylase: KPNIH32_23350.
  Putrescine => Spermidine. S-Adenosylmethioninamine + Putrescine <=> 5'-Methylthioadenosine + Spermidine (R01920, EC 2.5.1.16). Catalysed by spermidine synthase: KPNIH32_04500.
  Cadaverine => Aminopropylcadaverine. S-Adenosylmethioninamine + Cadaverine <=> 5'-Methylthioadenosine + Aminopropylcadaverine (R08359, EC 2.5.1.16). Catalysed by spermidine synthase: KPNIH32_04500.

## Modules complete in this genome
  Glutathione biosynthesis, glutamate => glutathione (M00118)
